Microbial metabolism in diverse environments - Streptomyces drozdowiczii (part 1 of 2)
KEGG pathway sdrz01120
Organism: Streptomyces drozdowiczii (Prokaryotes > Bacteria > Actinomycetota > Streptomyces)
The steps and any description are KEGG's general ones. This genome's genes are matched to them by orthology.
Class: Pathway map

Pentose phosphate pathway (Pentose phosphate cycle) (module M00004, complete in this genome)
1. beta-D-Glucose 6-phosphate <=> D-Glucono-1,5-lactone 6-phosphate. beta-D-Glucose 6-phosphate + NADP+ <=> D-Glucono-1,5-lactone 6-phosphate + NADPH + H+ (R02736, EC 1.1.1.363, 1.1.1.49). Catalysed by glucose-6-phosphate 1-dehydrogenase: zwf (NEH16_24500), zwf (NEH16_30940). Alternatively: beta-D-Glucose 6-phosphate + NAD+ <=> D-Glucono-1,5-lactone 6-phosphate + NADH + H+ (R10907, EC 1.1.1.363). Catalysed by glucose-6-phosphate 1-dehydrogenase: zwf.
2. D-Glucono-1,5-lactone 6-phosphate <=> 6-Phospho-D-gluconate. D-Glucono-1,5-lactone 6-phosphate + H2O <=> 6-Phospho-D-gluconate (R02035, EC 3.1.1.31). Catalysed by 6-phosphogluconolactonase: pgl (NEH16_24490); 6-phosphogluconolactonase: NEH16_04970.
3. 6-Phospho-D-gluconate <=> D-Ribulose 5-phosphate. 6-Phospho-D-gluconate + NADP+ <=> D-Ribulose 5-phosphate + CO2 + NADPH + H+ (R01528, EC 1.1.1.44). Catalysed by 6-phosphogluconate dehydrogenase: gnd (NEH16_15905). Alternatively: 6-Phospho-D-gluconate + NAD+ <=> D-Ribulose 5-phosphate + CO2 + NADH + H+ (R10221, EC 1.1.1.343). Catalysed by 6-phosphogluconate dehydrogenase: gnd.
4. D-Ribulose 5-phosphate <=> D-Xylulose 5-phosphate (R01529, EC 5.1.3.1). Catalysed by ribulose-phosphate 3-epimerase: rpe (NEH16_26780).
5. From the product of step 3: D-Ribulose 5-phosphate <=> D-Ribose 5-phosphate. D-Ribose 5-phosphate <=> D-Ribulose 5-phosphate (R01056, EC 5.3.1.6). Catalysed by ribose 5-phosphate isomerase B: NEH16_21315.
6. D-Ribose 5-phosphate + D-Xylulose 5-phosphate <=> Sedoheptulose 7-phosphate + D-Glyceraldehyde 3-phosphate. Sedoheptulose 7-phosphate + D-Glyceraldehyde 3-phosphate <=> D-Ribose 5-phosphate + D-Xylulose 5-phosphate (R01641, EC 2.2.1.1). Catalysed by transketolase: NEH16_04140.
7. Sedoheptulose 7-phosphate + D-Glyceraldehyde 3-phosphate <=> D-Erythrose 4-phosphate + D-Fructose 6-phosphate (R08575, EC 2.2.1.2). Catalysed by transaldolase: tal (NEH16_24505).
8. D-Erythrose 4-phosphate + D-Xylulose 5-phosphate <=> D-Fructose 6-phosphate + D-Glyceraldehyde 3-phosphate. D-Fructose 6-phosphate + D-Glyceraldehyde 3-phosphate <=> D-Erythrose 4-phosphate + D-Xylulose 5-phosphate (R01067, EC 2.2.1.1). Catalysed by transketolase: NEH16_04140.
9. D-Fructose 6-phosphate <=> alpha-D-Glucose 6-phosphate. alpha-D-Glucose 6-phosphate <=> D-Fructose 6-phosphate (R13199, EC 5.3.1.9). Catalysed by glucose-6-phosphate isomerase: pgi (NEH16_24480).
10. alpha-D-Glucose 6-phosphate <=> beta-D-Glucose 6-phosphate (R02739, EC 5.3.1.9). Catalysed by glucose-6-phosphate isomerase: pgi.

Ectoine biosynthesis, aspartate => ectoine (module M00033, complete in this genome)
1. L-Aspartate <=> 4-Phospho-L-aspartate. ATP + L-Aspartate <=> ADP + 4-Phospho-L-aspartate (R00480, EC 2.7.2.4). Catalysed by aspartate kinase: NEH16_16975.
2. 4-Phospho-L-aspartate <=> L-Aspartate 4-semialdehyde. L-Aspartate 4-semialdehyde + Orthophosphate + NADP+ <=> 4-Phospho-L-aspartate + NADPH + H+ (R02291, EC 1.2.1.11). Catalysed by aspartate-semialdehyde dehydrogenase: NEH16_16980, NEH16_21260.
3. L-Aspartate 4-semialdehyde <=> L-2,4-Diaminobutanoate. L-Glutamate + L-Aspartate 4-semialdehyde <=> 2-Oxoglutarate + L-2,4-Diaminobutanoate (R06977, EC 2.6.1.76). Catalysed by diaminobutyrate-2-oxoglutarate transaminase: NEH16_07480, ectB (NEH16_24790).
4. L-2,4-Diaminobutanoate <=> N(gamma)-Acetyldiaminobutyrate. L-2,4-Diaminobutanoate + Acetyl-CoA <=> N(gamma)-Acetyldiaminobutyrate + CoA (R06978, EC 2.3.1.178). Catalysed by L-2,4-diaminobutyric acid acetyltransferase: ectA (NEH16_24795).
5. N(gamma)-Acetyldiaminobutyrate <=> Ectoine. N(gamma)-Acetyldiaminobutyrate <=> H2O + Ectoine (R06979, EC 4.2.1.108). Catalysed by L-ectoine synthase: NEH16_24785, NEH16_32310.

Phosphate acetyltransferase-acetate kinase pathway, acetyl-CoA => acetate (module M00579, complete in this genome)
1. Acetyl-CoA <=> Acetyl phosphate. Acetyl-CoA + Orthophosphate <=> CoA + Acetyl phosphate (R00230, EC 2.3.1.8). Catalysed by phosphate acetyltransferase: pta (NEH16_09370).
2. Acetyl phosphate <=> Acetate. ATP + Acetate <=> ADP + Acetyl phosphate (R00315, EC 2.7.2.1). Catalysed by acetate kinase: NEH16_09375.

CAM (Crassulacean acid metabolism), dark (module M00168, complete in this genome)
1. Phosphoenolpyruvate + CO2 <=> Oxaloacetate. Orthophosphate + Oxaloacetate <=> H2O + Phosphoenolpyruvate + CO2 (R00345, EC 4.1.1.31). Catalysed by phosphoenolpyruvate carboxylase: ppc (NEH16_18965).
2. Oxaloacetate <=> (S)-Malate. (S)-Malate + NAD+ <=> Oxaloacetate + NADH + H+ (R00342, EC 1.1.1.37). Catalysed by malate dehydrogenase: NEH16_12065.

Reductive citrate cycle (Arnon-Buchanan cycle) (module M00173, partly present)
1. Acetyl-CoA <=> Pyruvate. 2 Reduced ferredoxin + Acetyl-CoA + CO2 + 2 H+ <=> 2 Oxidized ferredoxin + Pyruvate + CoA (R01196, EC 1.2.7.11). Catalysed by 2-oxoglutarate/2-oxoacid ferredoxin oxidoreductase subunit alpha: NEH16_13040; 2-oxoglutarate/2-oxoacid ferredoxin oxidoreductase subunit beta: NEH16_13045, NEH16_31495.
2. Pyruvate <=> Phosphoenolpyruvate. ATP + Pyruvate + Orthophosphate <=> AMP + Phosphoenolpyruvate + Diphosphate (R00206, EC 2.7.9.1). Catalysed by pyruvate, orthophosphate dikinase: ppdK (NEH16_21860).
3. Phosphoenolpyruvate <=> Oxaloacetate. Reaction R00345 (ppc), as in step 1 of module M00168.
* Alternative to steps 2-3: Pyruvate <=> Oxaloacetate. ATP + Pyruvate + HCO3- <=> ADP + Orthophosphate + Oxaloacetate (R00344, EC 6.4.1.1). Catalysed by pyruvate carboxylase: NEH16_28875.
4. Oxaloacetate <=> (S)-Malate. Reaction R00342 (NEH16_12065), as in step 2 of module M00168.
5. (S)-Malate <=> Fumarate. (S)-Malate <=> Fumarate + H2O (R01082, EC 4.2.1.2). Catalysed by fumarate hydratase, class I: NEH16_11160; fumarate hydratase, class II: NEH16_11185.
6. Fumarate <=> Succinate. Quinone + Succinate <=> Hydroquinone + Fumarate (R02164, EC 1.3.5.1). Catalysed by succinate dehydrogenase flavoprotein subunit: NEH16_02450, sdhA (NEH16_11970); succinate dehydrogenase iron-sulfur subunit: NEH16_02445, NEH16_11975; succinate dehydrogenase cytochrome b subunit: NEH16_02455, sdhC (NEH16_11960); succinate dehydrogenase membrane anchor subunit: NEH16_11965.
7. Succinate <=> Succinyl-CoA. ATP + Succinate + CoA <=> ADP + Orthophosphate + Succinyl-CoA (R00405, EC 6.2.1.5). Catalysed by succinyl-CoA synthetase beta subunit: sucC (NEH16_12115).
8. Succinyl-CoA <=> 2-Oxoglutarate. 2 Reduced ferredoxin + Succinyl-CoA + CO2 + 2 H+ <=> 2 Oxidized ferredoxin + 2-Oxoglutarate + CoA (R01197, EC 1.2.7.11, 1.2.7.3). Catalysed by 2-oxoglutarate/2-oxoacid ferredoxin oxidoreductase subunit alpha: NEH16_13040; 2-oxoglutarate/2-oxoacid ferredoxin oxidoreductase subunit beta: NEH16_13045, NEH16_31495.
9. 2-Oxoglutarate <=> Isocitrate. Isocitrate + NADP+ <=> 2-Oxoglutarate + CO2 + NADPH + H+ (R00267, EC 1.1.1.42). Catalysed by isocitrate dehydrogenase: NEH16_29215.
10. Isocitrate <=> cis-Aconitate. Isocitrate <=> cis-Aconitate + H2O (R01900, EC 4.2.1.3). Catalysed by aconitate hydratase A / 2-methylisocitrate dehydratase: acnA (NEH16_05950).
11. cis-Aconitate <=> Citrate. Citrate <=> cis-Aconitate + H2O (R01325, EC 4.2.1.3). Catalysed by aconitate hydratase A / 2-methylisocitrate dehydratase: acnA.
12. Citrate <=> (3S)-Citryl-CoA. Reaction R01322. No gene is listed for this step.
13. (3S)-Citryl-CoA <=> Oxaloacetate + Acetyl-CoA. Reaction R00354. No gene is listed for this step.

Reductive pentose phosphate cycle (Calvin cycle) (module M00165, partly present)
1. CO2 + D-Ribulose 1,5-bisphosphate <=> 3-Phospho-D-glycerate. Reaction R00024. No gene is listed for this step.
2. 3-Phospho-D-glycerate <=> 3-Phospho-D-glyceroyl phosphate. ATP + 3-Phospho-D-glycerate <=> ADP + 3-Phospho-D-glyceroyl phosphate (R01512, EC 2.7.2.3). Catalysed by phosphoglycerate kinase: NEH16_24460.
3. 3-Phospho-D-glyceroyl phosphate <=> D-Glyceraldehyde 3-phosphate. D-Glyceraldehyde 3-phosphate + Orthophosphate + NAD+ <=> 3-Phospho-D-glyceroyl phosphate + NADH + H+ (R01061, EC 1.2.1.12). Catalysed by glyceraldehyde 3-phosphate dehydrogenase (phosphorylating): NEH16_03090, gap (NEH16_24455), gap (NEH16_26210).
4. D-Glyceraldehyde 3-phosphate <=> Glycerone phosphate (R01015, EC 5.3.1.1). Catalysed by triosephosphate isomerase (TIM): tpiA (NEH16_24465).
5. D-Glyceraldehyde 3-phosphate + Glycerone phosphate <=> D-Fructose 1,6-bisphosphate. D-Fructose 1,6-bisphosphate <=> Glycerone phosphate + D-Glyceraldehyde 3-phosphate (R01068, EC 4.1.2.13). Catalysed by fructose-bisphosphate aldolase, class II: NEH16_14285, fbaA (NEH16_16850).
6. D-Fructose 1,6-bisphosphate <=> D-Fructose 6-phosphate. D-Fructose 1,6-bisphosphate + H2O <=> D-Fructose 6-phosphate + Orthophosphate (R00762, EC 3.1.3.11). Catalysed by fructose-1,6-bisphosphatase II: glpX (NEH16_11145).
7. D-Fructose 6-phosphate + D-Glyceraldehyde 3-phosphate <=> D-Erythrose 4-phosphate + D-Xylulose 5-phosphate. Reaction R01067 (NEH16_04140), as in step 8 of module M00004.
8. D-Erythrose 4-phosphate + Glycerone phosphate <=> Sedoheptulose 1,7-bisphosphate. Sedoheptulose 1,7-bisphosphate <=> Glycerone phosphate + D-Erythrose 4-phosphate (R01829, EC 4.1.2.13). Catalysed by fructose-bisphosphate aldolase, class II: NEH16_14285, fbaA.
9. From the product of step 7: D-Erythrose 4-phosphate + D-Fructose 6-phosphate <=> Sedoheptulose 7-phosphate + D-Glyceraldehyde 3-phosphate. Reaction R08575 (tal), as in step 7 of module M00004.
10. From the product of step 8: Sedoheptulose 1,7-bisphosphate <=> Sedoheptulose 7-phosphate. Reaction R01845. No gene is listed for this step.
11. Sedoheptulose 7-phosphate + D-Glyceraldehyde 3-phosphate <=> D-Ribose 5-phosphate + D-Xylulose 5-phosphate. Reaction R01641 (NEH16_04140), as in step 6 of module M00004.
12. D-Ribose 5-phosphate <=> D-Ribulose 5-phosphate. Reaction R01056 (NEH16_21315), as in step 5 of module M00004.
13. From the product of step 11: D-Xylulose 5-phosphate <=> D-Ribulose 5-phosphate. Reaction R01529 (rpe), as in step 4 of module M00004.
14. D-Ribulose 5-phosphate <=> D-Ribulose 1,5-bisphosphate. Reaction R01523. No gene is listed for this step.

Lysine degradation, bacteria, L-lysine => glutarate => succinate/acetyl-CoA (module M00957, partly present)
1. L-Lysine <=> 5-Aminopentanamide. L-Lysine + Oxygen <=> 5-Aminopentanamide + CO2 + H2O (R00449, EC 1.13.12.2). Catalysed by lysine 2-monooxygenase: NEH16_26810.
2. 5-Aminopentanamide <=> 5-Aminopentanoate. 5-Aminopentanamide + H2O <=> 5-Aminopentanoate + Ammonia (R02273, EC 3.5.1.30). Catalysed by 5-aminopentanamidase: NEH16_26805.
3. 5-Aminopentanoate <=> 5-Oxopentanoate. 5-Aminopentanoate + 2-Oxoglutarate <=> 5-Oxopentanoate + L-Glutamate (R02274, EC 2.6.1.48). Catalysed by 4-aminobutyrate aminotransferase / (S)-3-amino-2-methylpropionate transaminase / 5-aminovalerate transaminase: gabT (NEH16_08285).
4. 5-Oxopentanoate <=> Glutarate. 5-Oxopentanoate + NAD+ + H2O <=> Glutarate + NADH + H+ (R02401, EC 1.2.1.20). Catalysed by succinate-semialdehyde dehydrogenase / glutarate-semialdehyde dehydrogenase: NEH16_12240, NEH16_27375, NEH16_29320.
5. Glutarate + 2-Oxoglutarate <=> (S)-2-Hydroxyglutarate + Succinate. Reaction R12216. No gene is listed for this step.
6. (S)-2-Hydroxyglutarate <=> 2-Oxoglutarate. (S)-2-Hydroxyglutarate + Quinone <=> 2-Oxoglutarate + Hydroquinone (R12217, EC 1.1.5.13). Catalysed by (S)-2-hydroxyglutarate dehydrogenase: lhgO (NEH16_14920).
7. From the product of step 4: Glutarate <=> Glutaryl-CoA. Reaction R13035. No gene is listed for this step.
8. Glutaryl-CoA <=> Crotonoyl-CoA. Glutaryl-CoA + Electron-transferring flavoprotein <=> Crotonoyl-CoA + Reduced electron-transferring flavoprotein + CO2 (R02488, EC 1.3.8.6). Catalysed by glutaryl-CoA dehydrogenase: NEH16_25340.
9. Crotonoyl-CoA <=> (S)-3-Hydroxybutanoyl-CoA. (S)-3-Hydroxybutanoyl-CoA <=> Crotonoyl-CoA + H2O (R03026, EC 4.2.1.17). Catalysed by enoyl-CoA hydratase: NEH16_09250; 3-hydroxyacyl-CoA dehydrogenase / enoyl-CoA hydratase / 3-hydroxybutyryl-CoA epimerase: NEH16_03520.
10. (S)-3-Hydroxybutanoyl-CoA <=> Acetoacetyl-CoA. (S)-3-Hydroxybutanoyl-CoA + NAD+ <=> Acetoacetyl-CoA + NADH + H+ (R01975, EC 1.1.1.35). Catalysed by 3-hydroxyacyl-CoA dehydrogenase / enoyl-CoA hydratase / 3-hydroxybutyryl-CoA epimerase: NEH16_03520.
11. Acetoacetyl-CoA <=> Acetyl-CoA. 2 Acetyl-CoA <=> CoA + Acetoacetyl-CoA (R00238, EC 2.3.1.16, 2.3.1.9). Catalysed by acetyl-CoA C-acetyltransferase: NEH16_03525, NEH16_05380, NEH16_18140, NEH16_19255; acetyl-CoA acyltransferase: NEH16_05805.

Methylaspartate cycle (module M00740, partly present)
1. Oxaloacetate + Acetyl-CoA <=> Citrate. Citrate + CoA <=> Acetyl-CoA + H2O + Oxaloacetate (R00351, EC 2.3.3.1). Catalysed by citrate synthase: NEH16_07320, NEH16_07325, NEH16_13585, NEH16_20955.
2. Citrate <=> cis-Aconitate. Reaction R01325 (acnA), as in step 11 of module M00173.
3. cis-Aconitate <=> Isocitrate. Reaction R01900 (acnA), as in step 10 of module M00173.
4. Isocitrate <=> Oxalosuccinate. Isocitrate + NADP+ <=> Oxalosuccinate + NADPH + H+ (R01899, EC 1.1.1.42). Catalysed by isocitrate dehydrogenase: NEH16_29215.
5. Oxalosuccinate <=> 2-Oxoglutarate. Oxalosuccinate <=> 2-Oxoglutarate + CO2 (R00268, EC 1.1.1.42). Catalysed by isocitrate dehydrogenase: NEH16_29215.
6. 2-Oxoglutarate <=> L-Glutamate. L-Glutamate + NADP+ + H2O <=> 2-Oxoglutarate + Ammonia + NADPH + H+ (R00248, EC 1.4.1.13, 1.4.1.3, 1.4.1.4). Catalysed by glutamate dehydrogenase (NAD(P)+): NEH16_03245; glutamate dehydrogenase (NADP+): gdhA (NEH16_11595); glutamate synthase (NADPH) small chain: NEH16_24020.
7. L-Glutamate <=> L-threo-3-Methylaspartate. L-threo-3-Methylaspartate <=> L-Glutamate (R00262, EC 5.4.99.1). Catalysed by methylaspartate mutase sigma subunit: NEH16_06740; methylaspartate mutase epsilon subunit: NEH16_06735.
8. L-threo-3-Methylaspartate <=> Mesaconate. Reaction R03696. No gene is listed for this step.
9. Mesaconate <=> 2-Methylfumaryl-CoA. Reaction R10904. No gene is listed for this step.
10. 2-Methylfumaryl-CoA <=> L-erythro-3-Methylmalyl-CoA. Reaction R05076. No gene is listed for this step.
11. L-erythro-3-Methylmalyl-CoA <=> Glyoxylate. Reaction R00934. No gene is listed for this step.
12. Glyoxylate + Acetyl-CoA <=> L-Malyl-CoA. Reaction R00473. No gene is listed for this step.
13. L-Malyl-CoA <=> (S)-Malate. Reaction R10612. No gene is listed for this step.
14. (S)-Malate <=> Oxaloacetate. Reaction R00342 (NEH16_12065), as in step 2 of module M00168.

Phenylacetate degradation, phenylaxetate => acetyl-CoA/succinyl-CoA (module M00878, partly present)
1. Phenylacetic acid <=> Phenylacetyl-CoA. ATP + Phenylacetic acid + CoA <=> AMP + Diphosphate + Phenylacetyl-CoA (R02539, EC 6.2.1.30). Catalysed by phenylacetate-CoA ligase: paaF (NEH16_29450).
2. Phenylacetyl-CoA <=> 2-(1,2-Epoxy-1,2-dihydrophenyl)acetyl-CoA. Phenylacetyl-CoA + Oxygen + NADPH + H+ <=> 2-(1,2-Epoxy-1,2-dihydrophenyl)acetyl-CoA + H2O + NADP+ (R09838, EC 1.14.13.149). Catalysed by ring-1,2-phenylacetyl-CoA epoxidase subunit PaaA: paaA (NEH16_16100); ring-1,2-phenylacetyl-CoA epoxidase subunit PaaB: paaB (NEH16_16095); ring-1,2-phenylacetyl-CoA epoxidase subunit PaaC: paaC (NEH16_16090); ring-1,2-phenylacetyl-CoA epoxidase subunit PaaD: paaJ (NEH16_16085); ring-1,2-phenylacetyl-CoA epoxidase subunit PaaE: NEH16_16080.
3. 2-(1,2-Epoxy-1,2-dihydrophenyl)acetyl-CoA <=> 2-Oxepin-2(3H)-ylideneacetyl-CoA (R09837, EC 5.3.3.18). Catalysed by 2-(1,2-epoxy-1,2-dihydrophenyl)acetyl-CoA isomerase: NEH16_10700.
4. 2-Oxepin-2(3H)-ylideneacetyl-CoA <=> 3-Oxo-5,6-dehydrosuberyl-CoA semialdehyde. Reaction R09836. No gene is listed for this step.
5. 3-Oxo-5,6-dehydrosuberyl-CoA semialdehyde <=> 3-Oxo-5,6-dehydrosuberyl-CoA. Reaction R09820. No gene is listed for this step.
6. 3-Oxo-5,6-dehydrosuberyl-CoA <=> 5-Carboxy-2-pentenoyl-CoA. 3-Oxo-5,6-dehydrosuberyl-CoA + CoA <=> 5-Carboxy-2-pentenoyl-CoA + Acetyl-CoA (R09839, EC 2.3.1.223). Catalysed by 2-(1,2-epoxy-1,2-dihydrophenyl)acetyl-CoA isomerase: NEH16_10700.
7. 5-Carboxy-2-pentenoyl-CoA <=> (3S)-3-Hydroxyadipyl-CoA. 5-Carboxy-2-pentenoyl-CoA + H2O <=> (3S)-3-Hydroxyadipyl-CoA (R06942, EC 4.2.1.17). Catalysed by enoyl-CoA hydratase: NEH16_09250; 3-hydroxyacyl-CoA dehydrogenase / enoyl-CoA hydratase / 3-hydroxybutyryl-CoA epimerase: NEH16_03520.
8. (3S)-3-Hydroxyadipyl-CoA <=> 3-Oxoadipyl-CoA. (3S)-3-Hydroxyadipyl-CoA + NAD+ <=> 3-Oxoadipyl-CoA + NADH + H+ (R06941, EC 1.1.1.157, 1.1.1.35). Catalysed by 3-hydroxybutyryl-CoA dehydrogenase: NEH16_04220, NEH16_05390, NEH16_09545, NEH16_26150; 3-hydroxyacyl-CoA dehydrogenase / enoyl-CoA hydratase / 3-hydroxybutyryl-CoA epimerase: NEH16_03520.
9. 3-Oxoadipyl-CoA <=> Succinyl-CoA. Succinyl-CoA + Acetyl-CoA <=> CoA + 3-Oxoadipyl-CoA (R00829, EC 2.3.1.16). Catalysed by acetyl-CoA acyltransferase: NEH16_05805.

F420 biosynthesis, archaea (module M00378, partly present)
1. 5-Amino-6-(1-D-ribitylamino)uracil <=> 5-Amino-5-(4-hydroxybenzyl)-6-(D-ribitylimino)-5,6-dihydrouracil. 5-Amino-6-(1-D-ribitylamino)uracil + L-Tyrosine + S-Adenosyl-L-methionine <=> 5-Amino-5-(4-hydroxybenzyl)-6-(D-ribitylimino)-5,6-dihydrouracil + Iminoglycine + L-Methionine + 5'-Deoxyadenosine (R12161, EC 2.5.1.147). Catalysed by FO synthase: NEH16_18230.
2. 5-Amino-5-(4-hydroxybenzyl)-6-(D-ribitylimino)-5,6-dihydrouracil <=> 7,8-Didemethyl-8-hydroxy-5-deazariboflavin. 5-Amino-5-(4-hydroxybenzyl)-6-(D-ribitylimino)-5,6-dihydrouracil + S-Adenosyl-L-methionine <=> 7,8-Didemethyl-8-hydroxy-5-deazariboflavin + Ammonia + L-Methionine + 5'-Deoxyadenosine (R12162, EC 4.3.1.32). Catalysed by FO synthase: NEH16_18230.
3. New starting compound: (2S)-2-Phospholactate <=> (2S)-Lactyl-2-diphospho-5'-guanosine. (2S)-2-Phospholactate + GTP <=> (2S)-Lactyl-2-diphospho-5'-guanosine + Diphosphate (R09397, EC 2.7.7.68). Catalysed by 2-phospho-L-lactate/phosphoenolpyruvate guanylyltransferase: cofC (NEH16_08670).
4. (2S)-Lactyl-2-diphospho-5'-guanosine + 7,8-Didemethyl-8-hydroxy-5-deazariboflavin <=> Coenzyme F420-0. 7,8-Didemethyl-8-hydroxy-5-deazariboflavin + (2S)-Lactyl-2-diphospho-5'-guanosine <=> Coenzyme F420-0 + GMP (R09398, EC 2.7.8.28). Catalysed by LPPG:FO 2-phospho-L-lactate transferase: cofD (NEH16_19515).
5. Coenzyme F420-0 <=> Coenzyme F420-1. Coenzyme F420-0 + GTP + L-Glutamate <=> Coenzyme F420-1 + GDP + Orthophosphate (R09399, EC 6.3.2.31). Catalysed by dehydro coenzyme F420 reductase / coenzyme F420-0:L-glutamate ligase / coenzyme F420-1:gamma-L-glutamate ligase: NEH16_19510.
6. Coenzyme F420-1 <=> Coenzyme F420. Coenzyme F420-1 + GTP + L-Glutamate <=> Coenzyme F420 + GDP + Orthophosphate (R09400, EC 6.3.2.34). Catalysed by dehydro coenzyme F420 reductase / coenzyme F420-0:L-glutamate ligase / coenzyme F420-1:gamma-L-glutamate ligase: NEH16_19510.

Trans-cinnamate degradation, trans-cinnamate => acetyl-CoA (module M00545, partly present)
1. trans-Cinnamate <=> cis-3-(3-Carboxyethenyl)-3,5-cyclohexadiene-1,2-diol. trans-Cinnamate + Oxygen + NADH + H+ <=> cis-3-(3-Carboxyethenyl)-3,5-cyclohexadiene-1,2-diol + NAD+ (R06783, EC 1.14.12.19). Catalysed by 3-phenylpropionate/trans-cinnamate dioxygenase ferredoxin reductase component: NEH16_21945, NEH16_23585; 3-phenylpropionate/trans-cinnamate dioxygenase ferredoxin component: NEH16_24555.
2. cis-3-(3-Carboxyethenyl)-3,5-cyclohexadiene-1,2-diol <=> trans-2,3-Dihydroxycinnamate. Reaction R06785. No gene is listed for this step.
3. From the substrate of step 1: trans-Cinnamate => trans-3-Hydroxycinnamate. Reaction R06781. No gene is listed for this step.
4. trans-3-Hydroxycinnamate <=> trans-2,3-Dihydroxycinnamate. trans-3-Hydroxycinnamate + Oxygen + NADH + H+ <=> trans-2,3-Dihydroxycinnamate + H2O + NAD+ (R06787, EC 1.14.13.127). Catalysed by 3-(3-hydroxy-phenyl)propionate hydroxylase: NEH16_07575.
5. trans-2,3-Dihydroxycinnamate <=> 2-Hydroxy-6-ketononatrienedioate. Reaction R06788. No gene is listed for this step.
6. 2-Hydroxy-6-ketononatrienedioate <=> 2-Hydroxy-2,4-pentadienoate. Reaction R06789. No gene is listed for this step.
7. 2-Hydroxy-2,4-pentadienoate <=> 4-Hydroxy-2-oxopentanoate. 2-Hydroxy-2,4-pentadienoate + H2O <=> 4-Hydroxy-2-oxopentanoate (R02601, EC 4.2.1.80). Catalysed by 2-keto-4-pentenoate hydratase: mhpD (NEH16_30255).
8. 4-Hydroxy-2-oxopentanoate <=> Acetaldehyde. Acetaldehyde + Pyruvate <=> 4-Hydroxy-2-oxopentanoate (R00750, EC 4.1.3.39). Catalysed by 4-hydroxy 2-oxovalerate aldolase: dmpG (NEH16_30265).
9. Acetaldehyde <=> Acetyl-CoA. Acetaldehyde + CoA + NAD+ <=> Acetyl-CoA + NADH + H+ (R00228, EC 1.2.1.10). Catalysed by acetaldehyde dehydrogenase: NEH16_30260.

Assimilatory sulfate reduction, sulfate => H2S (module M00176, partly present)
1. Sulfate <=> Adenylyl sulfate. ATP + Sulfate <=> Diphosphate + Adenylyl sulfate (R00529, EC 2.7.7.4). Catalysed by sulfate adenylyltransferase subunit 1: NEH16_05455; sulfate adenylyltransferase subunit 2: cysD (NEH16_05450).
2. Adenylyl sulfate <=> 3'-Phosphoadenylyl sulfate. ATP + Adenylyl sulfate <=> ADP + 3'-Phosphoadenylyl sulfate (R00509, EC 2.7.1.25). Catalysed by adenylylsulfate kinase: cysC (NEH16_05445).
3. 3'-Phosphoadenylyl sulfate <=> Sulfite. Thioredoxin + 3'-Phosphoadenylyl sulfate <=> Thioredoxin disulfide + Sulfite + Adenosine 3',5'-bisphosphate (R02021, EC 1.8.4.8). Catalysed by phosphoadenosine phosphosulfate reductase: NEH16_05440.
4. Sulfite <=> Hydrogen sulfide. Hydrogen sulfide + 3 NADP+ + 3 H2O <=> Sulfite + 3 NADPH + 3 H+ (R00858, EC 1.8.1.2). Catalysed by sulfite reductase (NADPH) flavoprotein alpha-component: NEH16_06210.

Assimilatory nitrate reduction, nitrate => ammonia (module M00531, partly present)
1. Nitrate <=> Nitrite. Nitrite + Acceptor + H2O <=> Nitrate + Reduced acceptor (R00798, EC 1.7.99.-). Catalysed by assimilatory nitrate reductase catalytic subunit: NEH16_18400.
2. Nitrite <=> Ammonia. Ammonia + 3 NAD+ + 2 H2O <=> Nitrite + 3 NADH + 3 H+ (R00787, EC 1.7.1.15). Catalysed by nitrite reductase (NADH) large subunit: nirB (NEH16_21885); nitrite reductase (NADH) small subunit: nirD (NEH16_21880).

Further reactions
* Acetyl-CoA <=> Malonyl-CoA. ATP + Acetyl-CoA + HCO3- <=> ADP + Orthophosphate + Malonyl-CoA (R00742, EC 6.4.1.2). Catalysed by acetyl-CoA/propionyl-CoA/long-chain acyl-CoA carboxylase, biotin carboxylase, biotin carboxyl carrier protein: NEH16_11670, NEH16_31505.
* 3-Hydroxypropionyl-CoA <=> Propenoyl-CoA. 3-Hydroxypropionyl-CoA <=> Propenoyl-CoA + H2O (R03045, EC 4.2.1.17). Catalysed by enoyl-CoA hydratase: NEH16_09250; 3-hydroxyacyl-CoA dehydrogenase / enoyl-CoA hydratase / 3-hydroxybutyryl-CoA epimerase: NEH16_03520.
* Propanoyl-CoA <=> (S)-Methylmalonyl-CoA. ATP + Propanoyl-CoA + HCO3- <=> ADP + Orthophosphate + (S)-Methylmalonyl-CoA (R01859, EC 6.4.1.3). Catalysed by acetyl-CoA/propionyl-CoA/long-chain acyl-CoA carboxylase, biotin carboxylase, biotin carboxyl carrier protein: NEH16_11670, NEH16_31505; propionyl-CoA/long-chain acyl-CoA carboxylase carboxyl transferase subunit: NEH16_11650; acyl-CoA carboxylase epsilon subunit: NEH16_11655.
* (S)-Methylmalonyl-CoA <=> (R)-Methylmalonyl-CoA. (R)-Methylmalonyl-CoA <=> (S)-Methylmalonyl-CoA (R02765, EC 5.1.99.1). Catalysed by methylmalonyl-CoA/ethylmalonyl-CoA epimerase: mce (NEH16_09480).
* (R)-Methylmalonyl-CoA <=> Succinyl-CoA (R00833, EC 5.4.99.2). Catalysed by methylmalonyl-CoA mutase: scpA (NEH16_29240), mutA (NEH16_29245), NEH16_31590, scpA (NEH16_31595).
* 2-Hydroxymuconate semialdehyde <=> 2-Hydroxymuconate. 2-Hydroxymuconate semialdehyde + NAD+ + H2O <=> 2-Hydroxymuconate + NADH + H+ (R02762, EC 1.2.1.85). Catalysed by aminomuconate-semialdehyde/2-hydroxymuconate-6-semialdehyde dehydrogenase: NEH16_30295.
* gamma-Oxalocrotonate <=> 2-Hydroxy-2,4-pentadienoate. gamma-Oxalocrotonate <=> 2-Hydroxy-2,4-pentadienoate + CO2 (R02602, EC 4.1.1.77). Catalysed by 2-oxo-3-hexenedioate decarboxylase: NEH16_30290.
* 2-Hydroxy-5-methyl-cis,cis-muconic semialdehyde <=> 2-Hydroxy-5-methyl-cis,cis-muconate. 2-Hydroxy-5-methyl-cis,cis-muconic semialdehyde + NAD+ + H2O <=> 2-Hydroxy-5-methyl-cis,cis-muconate + NADH + H+ (R05353, EC 1.2.1.85). Catalysed by aminomuconate-semialdehyde/2-hydroxymuconate-6-semialdehyde dehydrogenase: NEH16_30295.
* 2-Oxo-5-methyl-cis-muconate <=> 2-Hydroxy-cis-hex-2,4-dienoate. 2-Oxo-5-methyl-cis-muconate <=> 2-Hydroxy-cis-hex-2,4-dienoate + CO2 (R05374, EC 4.1.1.77). Catalysed by 2-oxo-3-hexenedioate decarboxylase: NEH16_30290.
* (2S)-Ethylmalonyl-CoA <=> (2R)-Ethylmalonyl-CoA (R09979, EC 5.1.99.1). Catalysed by methylmalonyl-CoA/ethylmalonyl-CoA epimerase: mce.
* (2R)-Ethylmalonyl-CoA <=> (2S)-Methylsuccinyl-CoA (R09292, EC 5.4.99.63). Catalysed by ethylmalonyl-CoA mutase: NEH16_04240.
* Glycine <=> L-Serine. 5,10-Methylenetetrahydrofolate + Glycine + H2O <=> Tetrahydrofolate + L-Serine (R00945, EC 2.1.2.1). Catalysed by glycine hydroxymethyltransferase: NEH16_09220, NEH16_09750.
* D-Glycerate <=> 2-Phospho-D-glycerate. D-Glycerate + ATP <=> 2-Phospho-D-glycerate + ADP (R08572, EC 2.7.1.165). Catalysed by glycerate 2-kinase: NEH16_04340.
* 2-Phospho-D-glycerate <=> Phosphoenolpyruvate. 2-Phospho-D-glycerate <=> Phosphoenolpyruvate + H2O (R00658, EC 4.2.1.11). Catalysed by enolase 1/2/3: eno (NEH16_16275), eno (NEH16_19155).
* 4-Methylbenzyl alcohol <=> p-Tolualdehyde. 4-Methylbenzyl alcohol + NAD+ <=> p-Tolualdehyde + NADH + H+ (R05282, EC 1.1.1.90). Catalysed by aryl-alcohol dehydrogenase: NEH16_29870.
* 2-Methylbenzyl alcohol <=> 2-Methylbenzaldehyde. 2-Methylbenzyl alcohol + NAD+ <=> 2-Methylbenzaldehyde + NADH + H+ (R05348, EC 1.1.1.90). Catalysed by aryl-alcohol dehydrogenase: NEH16_29870.
* 3-Methylbenzyl alcohol <=> 3-Methylbenzaldehyde. 3-Methylbenzyl alcohol + NAD+ <=> 3-Methylbenzaldehyde + NADH + H+ (R05347, EC 1.1.1.90). Catalysed by aryl-alcohol dehydrogenase: NEH16_29870.
* Acetate <=> Acetyl-CoA. ATP + Acetate + CoA <=> AMP + Diphosphate + Acetyl-CoA (R00235, EC 6.2.1.1). Catalysed by acetyl-CoA synthetase: NEH16_05110, acs (NEH16_17120).
* 10-Formyltetrahydrofolate <=> 5,10-Methenyltetrahydrofolate. 5,10-Methenyltetrahydrofolate + H2O <=> 10-Formyltetrahydrofolate + H+ (R01655, EC 3.5.4.9). Catalysed by methylenetetrahydrofolate dehydrogenase (NADP+) / methenyltetrahydrofolate cyclohydrolase: NEH16_12075.
* 5,10-Methenyltetrahydrofolate <=> 5,10-Methylenetetrahydrofolate. 5,10-Methylenetetrahydrofolate + NADP+ <=> 5,10-Methenyltetrahydrofolate + NADPH (R01220, EC 1.5.1.5). Catalysed by methylenetetrahydrofolate dehydrogenase (NADP+) / methenyltetrahydrofolate cyclohydrolase: NEH16_12075.
* 5,10-Methylenetetrahydrofolate <=> 5-Methyltetrahydrofolate. 5-Methyltetrahydrofolate + NAD+ <=> 5,10-Methylenetetrahydrofolate + NADH + H+ (R07168, EC 1.5.1.54). Catalysed by methylenetetrahydrofolate reductase (NADH): metF (NEH16_23600), metF (NEH16_32415).
* (2R)-O-Phospho-3-sulfolactate <=> (2R)-3-Sulfolactate. (2R)-O-Phospho-3-sulfolactate + H2O <=> (2R)-3-Sulfolactate + Orthophosphate (R05789, EC 3.1.3.71). Catalysed by 2-phosphosulfolactate phosphatase: NEH16_27820.
* (2R)-3-Sulfolactate <=> 3-Sulfopyruvate. (2R)-3-Sulfolactate + NAD+ <=> 3-Sulfopyruvate + NADH + H+ (R07136, EC 1.1.1.37). Catalysed by malate dehydrogenase: NEH16_12065.
* 5-Carboxymethyl-2-hydroxymuconate <=> 5-Carboxy-2-oxohept-3-enedioate (R04379, EC 5.3.3.10). Catalysed by 5-carboxymethyl-2-hydroxymuconate isomerase: NEH16_23010.
* L-Ribulose 5-phosphate <=> D-Xylulose 5-phosphate (R05850, EC 5.1.3.4). Catalysed by L-ribulose-5-phosphate 4-epimerase: araD (NEH16_27355).
* 2-Dehydro-3-deoxy-6-phospho-D-gluconate <=> Pyruvate + D-Glyceraldehyde 3-phosphate. 2-Dehydro-3-deoxy-6-phospho-D-gluconate <=> D-Glyceraldehyde 3-phosphate + Pyruvate (R05605, EC 4.1.2.14). Catalysed by 2-dehydro-3-deoxyphosphogluconate aldolase / (4S)-4-hydroxy-2-oxoglutarate aldolase: eda (NEH16_22640).
* 3-Oxopropanoate <=> Acetyl-CoA. 3-Oxopropanoate + CoA + NAD+ <=> Acetyl-CoA + CO2 + NADH + H+ (R00705, EC 1.2.1.18, 1.2.1.27). Catalysed by malonate-semialdehyde dehydrogenase (acetylating) / methylmalonate-semialdehyde dehydrogenase: NEH16_20995.
* 3-Oxopropanoate <=> Acetyl-CoA. 3-Oxopropanoate + CoA + NADP+ <=> Acetyl-CoA + CO2 + NADPH + H+ (R00706, EC 1.2.1.18). Catalysed by malonate-semialdehyde dehydrogenase (acetylating) / methylmalonate-semialdehyde dehydrogenase: NEH16_20995.
* D-Fructose 6-phosphate <=> D-Fructose 1,6-bisphosphate. ATP + D-Fructose 6-phosphate <=> ADP + D-Fructose 1,6-bisphosphate (R00756, EC 2.7.1.11). Catalysed by ATP-dependent phosphofructokinase / diphosphate-dependent phosphofructokinase: NEH16_09365, NEH16_27795.
* 2-Oxo-2,3-dihydrofuran-5-acetate <=> 3-Oxoadipate. 2-Oxo-2,3-dihydrofuran-5-acetate + H2O <=> 3-Oxoadipate (R02991, EC 3.1.1.24). Catalysed by 3-oxoadipate enol-lactonase / 4-carboxymuconolactone decarboxylase: NEH16_04650.
* Benzyl alcohol <=> Benzaldehyde. Benzyl alcohol + NAD+ <=> Benzaldehyde + NADH + H+ (R01763, EC 1.1.1.90). Catalysed by aryl-alcohol dehydrogenase: NEH16_29870.
* Thiosulfate <=> Tetrathionate. 2 Thiosulfate + Decylubiquinone <=> Tetrathionate + Decylubiquinol (R07177, EC 1.8.5.2). Catalysed by thiosulfate dehydrogenase (quinone) large subunit: NEH16_12205.
* (Z)-But-2-ene-1,2,3-tricarboxylate <=> (2S,3R)-3-Hydroxybutane-1,2,3-tricarboxylate. (2S,3R)-3-Hydroxybutane-1,2,3-tricarboxylate <=> (Z)-But-2-ene-1,2,3-tricarboxylate + H2O (R04425, EC 4.2.1.99). Catalysed by aconitate hydratase A / 2-methylisocitrate dehydratase: acnA.
* Acetaldehyde <=> Acetate. Acetaldehyde + NAD+ + H2O <=> Acetate + NADH + H+ (R00710, EC 1.2.1.3). Catalysed by aldehyde dehydrogenase (NAD+): NEH16_11715, NEH16_17470, NEH16_25480.
* Glycolate <=> Glyoxylate. Glycolate + Oxygen <=> Glyoxylate + Hydrogen peroxide (R00475, EC 1.1.3.15). Catalysed by glycolate dehydrogenase FAD-linked subunit: NEH16_19975.
* Glycolate <=> Glyoxylate. Glycolate + Acceptor <=> Glyoxylate + Reduced acceptor (R00476, EC 1.1.99.14). Catalysed by glycolate dehydrogenase FAD-linked subunit: NEH16_19975.
* Fumarate + Acetoacetate <=> 4-Fumarylacetoacetate. Acetoacetate + Fumarate <=> 4-Fumarylacetoacetate + H2O (R01364, EC 3.7.1.2). Catalysed by fumarylacetoacetase: fahA (NEH16_13140), fahA (NEH16_28160).
* (S)-Malate <=> Glyoxylate. (S)-Malate + CoA <=> Acetyl-CoA + H2O + Glyoxylate (R00472, EC 2.3.3.9). Catalysed by malate synthase: aceB (NEH16_04850).
* Pyruvate <=> Phosphoenolpyruvate. ATP + Pyruvate <=> ADP + Phosphoenolpyruvate (R00200, EC 2.7.1.40). Catalysed by pyruvate kinase: pyk (NEH16_09380), pyk (NEH16_24155).
* Phosphoenolpyruvate <=> Enolpyruvoyl-2-diphospho-5'-guanosine. Phosphoenolpyruvate + GTP <=> Enolpyruvoyl-2-diphospho-5'-guanosine + Diphosphate (R12646, EC 2.7.7.105). Catalysed by 2-phospho-L-lactate/phosphoenolpyruvate guanylyltransferase: cofC.
